Path2Models BMID000000142462: Purine metabolism
Organism: Methanomethylovorans hollandica (strain DSM 15978 / NBRC 107637 / DMS1)
58 reactions and 57 genes.
The model assigns no subsystems; reactions are grouped by the KEGG pathway of their KEGG reaction, so a group may be only a fragment of its pathway. Arrows are two-way because the pipeline did not curate directions.

1. ATP:pyruvate 2-O-phosphotransferase, EC 2.7.1.40
   pyruvate + ATP <-> H(+) + ADP + phosphoenolpyruvate  (intracellular)
   Genes: pyk or ndk or ppsA

2. GTP:pyruvate 2-O-phosphotransferase, EC 2.7.1.40
   H(+) + pyruvate + GTP <-> H(+) + GDP(2-) + phosphoenolpyruvate  (intracellular)
   Genes: pyk or ndk

3. IMP:L-aspartate ligase (GDP-forming), EC 6.3.4.4
   H(+) + IMP(2-) + L-aspartate(1-) + GTP <-> 2 H(+) + GDP(2-) + N(6)-(1,2-dicarboxylatoethyl)-AMP(4-) + phosphate  (intracellular)
   Genes: METHO_RS04120

4. N6-(1,2-dicarboxyethyl)AMP AMP-lyase (fumarate-forming), EC 4.3.2.2
   AMP + fumarate(2-) <-> N(6)-(1,2-dicarboxylatoethyl)-AMP(4-)  (intracellular)
   Genes: purB

5. ATP:GDP phosphotransferase, EC 2.7.4.6, 2.7.4.8
   H(+) + GTP + ADP <-> ATP + GDP(2-)  (intracellular)
   Genes: ndk or pyk

6. dGTP:pyruvate 2-O-phosphotransferase, EC 2.7.1.40
   pyruvate + dGTP(3-) <-> H(+) + dGDP + phosphoenolpyruvate  (intracellular)
   Genes: pyk or ndk

7. ATP:dGDP phosphotransferase, EC 2.7.4.6
   H(+) + ATP + dGDP <-> dGTP(3-) + ADP  (intracellular)
   Genes: ndk or pyk

8. 2'-Deoxyguanosine 5'-triphosphate:oxydized-thioredoxin 2'-oxidoreductase, EC 1.17.4.2
   thioredoxin + GTP <-> thioredoxin disulfide + H2O + dGTP(3-)  (intracellular)
   Genes: nrdD

9. Deoxyguanosine 5'-triphosphate:DNA deoxynucleotidyltransferase (DNA-directed), EC 2.7.7.7
   diphosphate(3-) + DNA <-> dGTP(3-) + DNA  (intracellular)
   Genes: METHO_RS00015 or METHO_RS01090 or priL or METHO_RS07945

10. 2'-Deoxyguanosine 5'-triphosphate diphosphohydrolase, EC 3.5.4.25, 3.6.1.-, 3.6.1.19, 3.6.1.23, 3.6.1.55, 3.6.1.56
   H2O + dGTP(3-) <-> H(+) + diphosphate(3-) + dGMP(2-)  (intracellular)
   Genes: METHO_RS02785

11. 2'-Deoxyguanosine 5'-monophosphate phosphohydrolase, EC 3.1.3.2, 3.1.3.31, 3.1.3.5, 3.1.3.6, 3.6.1.11
   H2O + dGMP(2-) <-> 2'-deoxyguanosine + phosphate  (intracellular)
   Genes: surE

12. ATP:deoxyguanosine 5'-phosphotransferase, EC 2.7.1.113, 2.7.1.74
   H(+) + dGMP(2-) + ADP <-> ATP + 2'-deoxyguanosine  (intracellular)
   Genes: surE

13. 5-phosphoribosylamine:diphosphate phospho-alpha-D-ribosyltransferase (glutamate-amidating), EC 2.4.2.14
   H2O + L-glutamine zwitterion + 5-phosphoribosyl diphosphate <-> diphosphate(3-) + 5-phosphonato-D-ribosylaminium(1-) + L-glutamate  (intracellular)
   Genes: purF

14. Xanthosine-5'-phosphate:L-glutamine amido-ligase (AMP-forming), EC 6.3.4.1, 6.3.5.2
   H2O + 5'-xanthylate(2-) + ATP + L-glutamine zwitterion <-> 2 H(+) + diphosphate(3-) + GMP(3-) + AMP + L-glutamate  (intracellular)
   Genes: METHO_RS01335 or guaA

15. 5'-Phosphoribosylformylglycinamide:L-glutamine amido-ligase (ADP-forming), EC 6.3.5.3
   H2O + ATP + L-glutamine zwitterion + N(2)-formyl-N(1)-(5-phospho-D-ribosyl)glycinamide(2-) <-> H(+) + 2-(Formamido)-N1-(5-prime-phosphoribosyl)acetamidine + ADP + L-glutamate + phosphate  (intracellular)
   Genes: purS or purQ or purL

16. 2-(Formamido)-N1-(5-phosphoribosyl)acetamidine cyclo-ligase (ADP-forming), EC 6.3.3.1
   H(+) + ATP + 2-(Formamido)-N1-(5-prime-phosphoribosyl)acetamidine <-> H(+) + 5-amino-1-(5-phosphonato-D-ribosyl)imidazol-3-ium + ADP + phosphate  (intracellular)
   Genes: purM

17. Xanthosine-5'-phosphate:ammonia ligase (AMP-forming), EC 6.3.4.1, 6.3.5.2
   2 H(+) + diphosphate(3-) + GMP(3-) + AMP <-> NH4(+) + 5'-xanthylate(2-) + ATP  (intracellular)
   Genes: METHO_RS01335 or guaA

18. Adenine aminohydrolase, EC 3.5.4.2
   H(+) + adenine + H2O <-> NH4(+) + hypoxanthine  (intracellular)
   Genes: ade

19. Xanthosine 5'-phosphate phosphohydrolase, EC 3.1.3.5
   H2O + 5'-xanthylate(2-) <-> xanthosine + phosphate  (intracellular)
   Genes: surE

20. XTP pyrophosphohydrolase, EC 3.6.1.-, 3.6.1.19
   H(+) + diphosphate(3-) + 5'-xanthylate(2-) <-> XTP(3-) + H2O  (intracellular)
   Genes: METHO_RS02785

21. Guanosine 5'-monophosphate phosphohydrolase, EC 3.1.3.1, 3.1.3.2, 3.1.3.25, 3.1.3.31, 3.1.3.5, 3.1.3.6, 3.6.1.11
   guanosine + phosphate <-> GMP(3-) + H2O  (intracellular)
   Genes: surE

22. GTP diphosphohydrolase (diphosphate-forming), EC 3.5.4.25, 3.6.1.19, 3.6.1.55, 3.6.1.8, 3.6.1.9
   H2O + GTP <-> H(+) + diphosphate(3-) + GMP(3-)  (intracellular)
   Genes: METHO_RS02785

23. GMP:diphosphate 5-phospho-alpha-D-ribosyltransferase, EC 2.4.2.22, 2.4.2.7, 2.4.2.8
   guanine + 5-phosphoribosyl diphosphate <-> diphosphate(3-) + GMP(3-)  (intracellular)
   Genes: hpt

24. ATP diphosphate-lyase (cyclizing; 3',5'-cyclic-AMP-forming), EC 4.6.1.1
   ATP <-> diphosphate(3-) + 3',5'-cyclic AMP(1-)  (intracellular)
   Genes: cyaB

25. ATP:polynucleotide adenylyltransferase, EC 2.7.7.19, 2.7.7.48, 2.7.7.6
   ATP + A 3'-phosphopolynucleotide <-> diphosphate(3-) + A 3'-phosphopolynucleotide  (intracellular)
   Genes: METHO_RS02700 or spt4 or METHO_RS03475 or METHO_RS07810 or METHO_RS07820 or METHO_RS13350 or METHO_RS09185 or METHO_RS09190 or rpoB or METHO_RS09200 or rpoA2 or METHO_RS09535 or METHO_RS10725 or METHO_RS02235

26. GTP:RNA guanylyltransferase (DNA-directed), EC 2.7.7.48, 2.7.7.6
   A 3'-phosphopolynucleotide + GTP <-> diphosphate(3-) + A 3'-phosphopolynucleotide  (intracellular)
   Genes: METHO_RS02700 or spt4 or METHO_RS03475 or METHO_RS07810 or METHO_RS07820 or METHO_RS13350 or METHO_RS09185 or METHO_RS09190 or rpoB or METHO_RS09200 or rpoA2 or METHO_RS09535 or METHO_RS10725 or METHO_RS02235

27. Deoxyadenosine 5'-triphosphate:DNA deoxynucleotidyltransferase (DNA-directed), EC 2.7.7.7
   diphosphate(3-) + DNA <-> dATP + DNA  (intracellular)
   Genes: METHO_RS00015 or METHO_RS01090 or priL or METHO_RS07945

28. 2'-Deoxyadenosine 5'-triphosphate:oxydized-thioredoxin 2'-oxidoreductase, EC 1.17.4.2
   thioredoxin + ATP <-> thioredoxin disulfide + H2O + dATP  (intracellular)
   Genes: nrdD

29. ATP:dADP phosphotransferase, EC 2.7.4.6
   ATP + dADP <-> dATP + ADP  (intracellular)
   Genes: ndk or pyk

30. dATP:pyruvate 2-O-phosphotransferase, EC 2.7.1.40
   pyruvate + dATP <-> H(+) + dADP + phosphoenolpyruvate  (intracellular)
   Genes: pyk or ndk

31. ATP:dAMP phosphotransferase, EC 2.7.4.11, 2.7.4.3
   dADP + ADP <-> ATP + dAMP  (intracellular)
   Genes: METHO_RS09590

32. 2'-Deoxyadenosine 5'-monophosphate phosphohydrolase, EC 3.1.3.5
   H2O + dAMP <-> 2'-deoxyadenosine + phosphate  (intracellular)
   Genes: surE

33. ATP:deoxyadenosine 5'-phosphotransferase, EC 2.7.1.74, 2.7.1.76
   H(+) + dAMP + ADP <-> ATP + 2'-deoxyadenosine  (intracellular)
   Genes: surE

34. AMP:diphosphate phospho-D-ribosyltransferase, EC 2.4.2.7, 2.4.2.8
   adenine + 5-phosphoribosyl diphosphate <-> diphosphate(3-) + AMP  (intracellular)
   Genes: hpt

35. Inosine 5'-triphosphate pyrophosphohydrolase, EC 3.6.1.-, 3.6.1.19, 3.6.1.8
   H2O + ITP(3-) <-> H(+) + diphosphate(3-) + IMP(2-)  (intracellular)
   Genes: METHO_RS02785

36. Inosine 5'-monophosphate phosphohydrolase, EC 3.1.3.1, 3.1.3.31, 3.1.3.5
   inosine + phosphate <-> IMP(2-) + H2O  (intracellular)
   Genes: surE

37. IMP 1,2-hydrolase (decyclizing), EC 2.1.2.3, 3.5.4.10
   IMP(2-) + H2O <-> 5-formamido-1-(5-phospho-D-ribosyl)imidazole-4-carboxamide(2-)  (intracellular)
   Genes: purH

38. 10-Formyltetrahydrofolate:5'-phosphoribosyl-5-amino-4-imidazolecarboxamide formyltransferase, EC 2.1.2.3
   10-formyltetrahydrofolate(2-) + 5-amino-1-(5-phospho-D-ribosyl)imidazole-4-carboxamide(2-) <-> 5-formamido-1-(5-phospho-D-ribosyl)imidazole-4-carboxamide(2-) + (6S)-5,6,7,8-tetrahydrofolate  (intracellular)
   Genes: purH or METHO_RS00680 or METHO_RS02680 or purN

39. 5-formaminoimidazole-4-carboxamide-1-beta-D-ribofuranosyl 5'-monophosphate synthetase, EC 6.3.4.-
   ATP + 5-amino-1-(5-phospho-D-ribosyl)imidazole-4-carboxamide(2-) + formate <-> 5-formamido-1-(5-phospho-D-ribosyl)imidazole-4-carboxamide(2-) + ADP + phosphate  (intracellular)
   Genes: METHO_RS00680 or METHO_RS02680 or purH

40. 10-Formyltetrahydrofolate:5'-phosphoribosylglycinamide formyltransferase, EC 2.1.2.2
   H(+) + N(2)-formyl-N(1)-(5-phospho-D-ribosyl)glycinamide(2-) + (6S)-5,6,7,8-tetrahydrofolate <-> 10-formyltetrahydrofolate(2-) + N(1)-(5-phospho-D-ribosyl)glycinamide(1-)  (intracellular)
   Genes: purN or purH

41. 5-Phospho-D-ribosylamine:glycine ligase (ADP-forming), EC 6.3.4.13
   H(+) + N(1)-(5-phospho-D-ribosyl)glycinamide(1-) + ADP + phosphate <-> glycine + ATP + 5-phosphonato-D-ribosylaminium(1-)  (intracellular)
   Genes: purD

42. 2'-Deoxyinosine-5'-triphosphate pyrophosphohydrolase, EC 3.6.1.-, 3.6.1.19
   dITP + H2O <-> H(+) + diphosphate(3-) + dIMP  (intracellular)
   Genes: METHO_RS02785

43. GTP diphosphate-lyase (cyclizing; 3',5'-cyclic-GMP-forming), EC 4.6.1.1, 4.6.1.2
   diphosphate(3-) + 3',5'-cyclic GMP(1-) <-> GTP  (intracellular)
   Genes: cyaB

44. 1-(5'-Phosphoribosyl)-5-amino-4-imidazolecarboxamide:pyrophosphate phosphoribosyltransferase, EC 2.4.2.7
   5-phosphoribosyl diphosphate + 5-amino-4-imidazolecarboxyamide <-> diphosphate(3-) + 5-amino-1-(5-phospho-D-ribosyl)imidazole-4-carboxamide(2-)  (intracellular)
   Genes: hpt

45. 1-(5'-Phosphoribosyl)-5-amino-4-(N-succinocarboxamide)-imidazole AMP-lyase, EC 4.3.2.2
   (2S)-2-[5-amino-1-(5-O-phosphonato-beta-D-ribosyl)imidazole-4-carboxamido]succinate <-> 5-amino-1-(5-phospho-D-ribosyl)imidazole-4-carboxamide(2-) + fumarate(2-)  (intracellular)
   Genes: purB

46. ATP:D-ribose-5-phosphate diphosphotransferase, EC 2.7.6.1
   H(+) + AMP + 5-phosphoribosyl diphosphate <-> ATP + D-ribose 5-phosphate  (intracellular)
   Genes: METHO_RS00940

47. D-Ribose 1,5-phosphomutase, EC 5.4.2.2, 5.4.2.7
   alpha-D-ribose 1-phosphate(2-) <-> D-ribose 5-phosphate  (intracellular)
   Genes: glmM

48. ADP-ribose ribophosphohydrolase, EC 3.6.1.-, 3.6.1.13, 3.6.1.21, 3.6.1.53
   H2O + ADP-D-ribose <-> 2 H(+) + AMP + D-ribose 5-phosphate  (intracellular)
   Genes: METHO_RS08715

49. 1-(5-Phosphoribosyl)-5-amino-4-carboxyimidazole:L-aspartate ligase (ADP-forming), EC 6.3.2.6
   H(+) + (2S)-2-[5-amino-1-(5-O-phosphonato-beta-D-ribosyl)imidazole-4-carboxamido]succinate + ADP + phosphate <-> ATP + L-aspartate(1-) + 5-amino-1-(5-phosphonato-D-ribosyl)imidazole-4-carboxylate  (intracellular)
   Genes: purC

50. 5-carboxyamino-1-(5-phospho-D-ribosyl)imidazole carboxymutase, EC 5.4.99.18
   5-amino-1-(5-phosphonato-D-ribosyl)imidazole-4-carboxylate <-> 5-carboxylatoamino-1-(5-O-phosphonato-D-ribosyl)imidazole(3-)  (intracellular)
   Genes: METHO_RS03510

51. ATP:ADP phosphatransferase, EC 2.4.2.12, 2.7.4.6, 3.6.4.10
   ATP + ADP <-> ATP + ADP  (intracellular)
   Genes: ndk or pyk

52. ATP:AMP phosphotransferase, EC 2.7.4.3
   AMP + ATP <-> 2 ADP  (intracellular)
   Genes: METHO_RS09590

53. ATP:IDP phosphotransferase, EC 2.7.4.6
   H(+) + ATP + IDP <-> ITP(3-) + ADP  (intracellular)
   Genes: ndk

54. guanosine 3'-diphosphate 5'-triphosphate 5'-phosphohydrolase, EC 3.6.1.11, 3.6.1.40
   2 H(+) + guanosine 3',5'-bis(diphosphate) + phosphate <-> H(+) + guanosine 3'-diphosphate 5'-triphosphate + H2O  (intracellular)
   Genes: METHO_RS03795

55. ATP:dIDP phosphotransferase, EC 2.7.4.6
   dIDP + ATP <-> dITP + ADP  (intracellular)
   Genes: ndk

56. ATP phosphohydrolase, EC 3.6.3.6
   H2O + ATP <-> H(+) + ADP + phosphate  (intracellular)
   Genes: ahaH or METHO_RS04030 or METHO_RS04035 or METHO_RS04040 or METHO_RS04045 or METHO_RS04050 or METHO_RS04055 or METHO_RS04060 or METHO_RS04065

57. ATP:adenosine 5'-phosphotransferase, EC 2.7.1.20, 2.7.1.74
   H(+) + AMP + ADP <-> adenosine + ATP  (intracellular)
   Genes: surE

58. Adenosine 5'-monophosphate phosphohydrolase, EC 3.1.3.1, 3.1.3.2, 3.1.3.31, 3.1.3.5, 3.1.3.6, 3.6.1.11, 3.6.1.5, 3.6.1.9
   adenosine + phosphate <-> AMP + H2O  (intracellular)
   Genes: surE

Genes: pyk, ndk, ppsA, METHO_RS00940, glmM, purF, purD, purN, purH, purM, METHO_RS00680, METHO_RS02680, purB, purC, cyaB, METHO_RS02700, spt4, METHO_RS03475, METHO_RS07810, METHO_RS07820, METHO_RS13350, METHO_RS09185, METHO_RS09190, rpoB, METHO_RS09200, rpoA2, METHO_RS09535, METHO_RS10725, METHO_RS02235, nrdD, METHO_RS00015, METHO_RS01090, priL, METHO_RS07945, METHO_RS09590, METHO_RS04120, surE, hpt, ade, METHO_RS01335, guaA, METHO_RS03795, purS, purQ, purL, METHO_RS02785, METHO_RS08715, METHO_RS03510, ahaH, METHO_RS04030, METHO_RS04035, METHO_RS04040, METHO_RS04045, METHO_RS04050, METHO_RS04055, METHO_RS04060, METHO_RS04065